One subsystem of Lactobacillus reuteri strain MM34-4A (Tjmoutinho/Lactobacillus), a genome-scale metabolic model of Limosilactobacillus reuteri: 48 reactions and 38 genes.
The model file names no subsystems; reactions are grouped by the subsystem or pathway that their identifiers have in BiGG, VMH, KEGG or MetaCyc, so a group may be only a fragment of its pathway.

- ATP + CMP + H+ ⇌ ADP + CDP in the cytosol. ATP:CMP phosphotransferase (EC 2.7.4.14, 2.7.4.25), encoded by 1598_._290_._peg_._1900.
- CDP + trdrd → H2O + dCDP + trdox in the cytosol. 2'-Deoxycytidine diphosphate:oxidized-thioredoxin 2'-oxidoreductase (EC 1.17.4.1), encoded by (1598_._290_._peg_._1509 or 1598_._290_._peg_._1510) and 1598_._290_._peg_._1508 and 1598_._290_._peg_._69.
- ATP + dCDP ⇌ ADP + dCTP in the cytosol. ATP:dCDP phosphotransferase (EC 2.7.4.6), encoded by 1598_._290_._peg_._811.
- ATP + H+ + dCMP ⇌ ADP + dCDP in the cytosol. ATP:dCMP phosphotransferase (EC 2.7.4.14, 2.7.4.25), encoded by 1598_._290_._peg_._1900.
- NADPH + H+ + trdox ⇌ NADP + trdrd in the cytosol. NADPH:oxidized-thioredoxin oxidoreductase (EC 1.6.4.5, 1.8.1.9), encoded by 1598_._290_._peg_._1502 or 1598_._290_._peg_._999.
- CTP + trdrd → H2O + dCTP + trdox in the cytosol. 2'-Deoxyuridine 5'-triphosphate:oxydized-thioredoxin 2'-oxidoreductase (EC 1.17.4.2), encoded by 1598_._290_._peg_._2054.
- UTP + trdrd → H2O + dUTP + trdox in the cytosol. 2'-Deoxyuridine 5'-triphosphate:oxydized-thioredoxin 2'-oxidoreductase (EC 1.17.4.2), encoded by 1598_._290_._peg_._2054.
- ATP + dUDP ⇌ ADP + dUTP in the cytosol. ATP:dUDP phosphotransferase (EC 2.7.4.6), encoded by 1598_._290_._peg_._811.
- H2O + dUTP → PPi + 2 H+ + dUMP in the cytosol. dUTP nucleotidohydrolase (EC 3.6.1.19, 3.6.1.23), encoded by 1598_._290_._peg_._931.
- ATP + Deoxyuridine ⇌ ADP + H+ + dUMP in the cytosol. ATP:deoxyuridine 5'-phosphotransferase (EC 2.7.1.21), encoded by 1598_._290_._peg_._799.
- ATP + H+ + dUMP ⇌ ADP + dUDP in the cytosol. ATP:dUMP phosphotransferase (EC 2.7.4.4, 2.7.4.9), encoded by 1598_._290_._peg_._373 or 1598_._290_._peg_._640.
- H2O + dUMP → Phosphate + Deoxyuridine in the cytosol. 2'-Deoxyuridine 5'-monophosphate phosphohydrolase (EC 3.1.3.5), encoded by 1598_._290_._peg_._1026.
- Phosphate + Deoxyuridine ⇌ Uracil + deoxyribose-1-phosphate in the cytosol. deoxyuridine:orthophosphate 2-deoxy-D-ribosyltransferase (EC 2.4.2.1, 2.4.2.23, 2.4.2.3), encoded by 1598_._290_._peg_._96 or 1598_._290_._peg_._97.
- Uracil + ribose-5-phosphate → H2O + Pseudouridine 5'-phosphate in the cytosol. uracil hydro-lyase (adding D-ribose 5-phosphate;pseudouridine-5'-phosphate-forming) (EC 3.2.-.-, 4.2.1.70), encoded by 1598_._290_._peg_._723 and 1598_._290_._peg_._983.
- Uracil + PRPP → PPi + H+ + UMP in the cytosol. UMP:diphosphate phospho-alpha-D-ribosyltransferase (EC 2.4.2.9), encoded by 1598_._290_._peg_._1295 and 1598_._290_._peg_._794.
- H2O + UMP → Phosphate + Uridine in the cytosol. Uridine 5'-monophosphate phosphohydrolase (EC 3.1.3.5), encoded by 1598_._290_._peg_._1026.
- Phosphate + Uridine ⇌ Uracil + Ribose 1-phosphate in the cytosol. Uridine:phosphate alpha-D-ribosyltransferase (EC 2.4.2.2, 2.4.2.3), encoded by 1598_._290_._peg_._97.
- Phosphate + Cytidine ⇌ Cytosine + Ribose 1-phosphate in the cytosol. Cytidine:orthophosphate alpha-D-ribosyltransferase (EC 2.4.2.2), encoded by 1598_._290_._peg_._97.
- H2O + H+ + Cytosine → NH3 + Uracil in the cytosol. Cytosine aminohydrolase (EC 3.5.4.1), encoded by 1598_._290_._peg_._169.
- GTP + Uridine ⇌ GDP + H+ + UMP in the cytosol. GTP:uridine 5'-phosphotransferase (EC 2.7.1.48), encoded by 1598_._290_._peg_._1393.
- ATP + H+ + UMP ⇌ ADP + UDP in the cytosol. ATP:UMP phosphotransferase (EC 2.7.4.14, 2.7.4.22, 2.7.4.4), encoded by 1598_._290_._peg_._232 or (1598_._290_._peg_._373 or 1598_._290_._peg_._640).
- ATP + Uridine ⇌ ADP + H+ + UMP in the cytosol. ATP:uridine 5'-phosphotransferase (EC 2.7.1.48), encoded by 1598_._290_._peg_._1393.
- ITP + Uridine ⇌ H+ + IDP + UMP in the cytosol. ITP:uridine 5'-phosphotransferase (EC 2.7.1.48), encoded by 1598_._290_._peg_._1393.
- ITP + Cytidine ⇌ CMP + H+ + IDP in the cytosol. ITP:cytidine 5'-phosphotransferase (EC 2.7.1.48), encoded by 1598_._290_._peg_._1900.
- 5-10-Methylenetetrahydrofolate + dUMP → dTMP + Dihydrofolate in the cytosol. 5,10-Methylenetetrahydrofolate:dUMP C-methyltransferase (EC 2.1.1.45), encoded by 1598_._290_._peg_._1040.
- H2O + dTMP → Phosphate + Thymidine in the cytosol. Thymidylate 5'-phosphohydrolase (EC 3.1.3.35, 3.1.3.5), encoded by 1598_._290_._peg_._1026.
- ATP + Thymidine ⇌ ADP + H+ + dTMP in the cytosol. ATP:thymidine 5'-phosphotransferase (EC 2.7.1.21), encoded by 1598_._290_._peg_._799.
- ATP + H+ + dTMP ⇌ ADP + dTDP in the cytosol. ATP:dTMP phosphotransferase (EC 2.7.4.12, 2.7.4.13, 2.7.4.9), encoded by 1598_._290_._peg_._452.
- ATP + dTDP ⇌ ADP + TTP in the cytosol. ATP:dTDP phosphotransferase (EC 2.7.4.6), encoded by 1598_._290_._peg_._811.
- UDP + trdrd → H2O + dUDP + trdox in the cytosol. 2'-Deoxyuridine 5'-diphosphate:oxidized-thioredoxin 2'-oxidoreductase (EC 1.17.4.1), encoded by (1598_._290_._peg_._1509 or 1598_._290_._peg_._1510) and 1598_._290_._peg_._1508 and 1598_._290_._peg_._69.
- ATP + CDP ⇌ ADP + CTP in the cytosol. ATP:CDP phosphotransferase (EC 2.7.4.6), encoded by 1598_._290_._peg_._811.
- ATP + NH3 + UTP ⇌ ADP + Phosphate + CTP + 2 H+ in the cytosol. UTP:ammonia ligase(ADP-forming) (EC 6.3.4.2), encoded by 1598_._290_._peg_._141 or 1598_._290_._peg_._1245.
- H2O + dCMP → Phosphate + Deoxycytidine in the cytosol. 2'-Deoxycytidine 5'-monophosphate phosphohydrolase (EC 3.1.3.-, 3.1.3.5), encoded by 1598_._290_._peg_._1026.
- H2O + H+ + Deoxycytidine → NH3 + Deoxyuridine in the cytosol. Deoxycytidine aminohydrolase (EC 3.5.4.14, 3.5.4.5), encoded by 1598_._290_._peg_._381.
- H2O + H+ + dCMP → NH3 + dUMP in the cytosol. dCMP aminohydrolase (EC 3.5.4.12), encoded by 1598_._290_._peg_._1214.
- PRPP + Orotate → PPi + H+ + Orotidylic acid in the cytosol. Orotidine-5'-phosphate:diphosphate phospho-alpha-D-ribosyl-transferase (EC 2.4.2.10), encoded by 1598_._290_._peg_._84 or 1598_._290_._peg_._1104.
- H+ + Orotidylic acid → CO2 + UMP in the cytosol. orotidine-5'-phosphate carboxy-lyase (UMP-forming) (EC 4.1.1.23), encoded by 1598_._290_._peg_._85.
- H2O + S-Dihydroorotate ⇌ H+ + N-Carbamoyl-L-aspartate in the cytosol. (S)-Dihydroorotate amidohydrolase (EC 3.5.2.3), encoded by 1598_._290_._peg_._87.
- H2O + CMP → Phosphate + Cytidine in the cytosol. Cytidine-5'-monophosphate phosphohydrolase (EC 3.1.3.5, 3.1.3.91), encoded by 1598_._290_._peg_._1026.
- GTP + Cytidine ⇌ GDP + CMP + H+ in the cytosol. GTP:cytidine 5'-phosphotransferase (EC 2.7.1.-, 2.7.1.48), encoded by 1598_._290_._peg_._1393.
- ATP + Cytidine ⇌ ADP + CMP + H+ in the cytosol. ATP:cytidine 5'-phosphotransferase (EC 2.7.1.-, 2.7.1.213, 2.7.1.48), encoded by 1598_._290_._peg_._1393.
- UTP + Cytidine ⇌ UDP + CMP + H+ in the cytosol. UTP:cytidine 5'-phosphotransferase (EC 2.7.1.48), encoded by 1598_._290_._peg_._1393.
- H2O + H+ + Cytidine → NH3 + Uridine in the cytosol. Cytidine aminohydrolase (EC 3.5.4.5), encoded by 1598_._290_._peg_._381.
- H2O + H+ + 5-Methylcytosine → NH3 + Thymine in the cytosol. 5-Methylcytosine aminohydrolase (EC 3.5.4.1), encoded by 1598_._290_._peg_._169.
- H2O + 2 ATP + L-Glutamine + H2CO3 → 2 ADP + Phosphate + L-Glutamate + 2 H+ + Carbamoylphosphate in the cytosol. hydrogen-carbonate:L-glutamine amido-ligase (ADP-forming, carbamate-phosphorylating) (EC 6.3.5.5), encoded by (1598_._290_._peg_._1335 or 1598_._290_._peg_._982) and (1598_._290_._peg_._1336 or 1598_._290_._peg_._981).
- L-Aspartate + Carbamoylphosphate → Phosphate + H+ + N-Carbamoyl-L-aspartate in the cytosol. Carbamoyl-phosphate:L-aspartate carbamoyltransferase (EC 2.1.3.2), encoded by 1598_._290_._peg_._88.
- ATP + UDP ⇌ ADP + UTP in the cytosol. ATP:UDP phosphotransferase (EC 2.7.4.6), encoded by 1598_._290_._peg_._811.
- H2O + ATP + L-Glutamine + UTP → ADP + Phosphate + L-Glutamate + CTP + 2 H+ in the cytosol. UTP:L-glutamine amido-ligase (ADP-forming) (EC 6.3.4.2), encoded by 1598_._290_._peg_._141 or 1598_._290_._peg_._1245.

Genes: 1598_._290_._peg_._1900, 1598_._290_._peg_._811, 1598_._290_._peg_._1026, 1598_._290_._peg_._2054, 1598_._290_._peg_._85, 1598_._290_._peg_._169, 1598_._290_._peg_._1214, 1598_._290_._peg_._84, 1598_._290_._peg_._1104, 1598_._290_._peg_._87, 1598_._290_._peg_._1393, 1598_._290_._peg_._799, 1598_._290_._peg_._723, 1598_._290_._peg_._983, 1598_._290_._peg_._1295, 1598_._290_._peg_._794, 1598_._290_._peg_._141, 1598_._290_._peg_._1245, 1598_._290_._peg_._88, 1598_._290_._peg_._1335, 1598_._290_._peg_._982, 1598_._290_._peg_._1336, 1598_._290_._peg_._981, 1598_._290_._peg_._97, 1598_._290_._peg_._373, 1598_._290_._peg_._640, 1598_._290_._peg_._381, 1598_._290_._peg_._1509, 1598_._290_._peg_._1510, 1598_._290_._peg_._1508, 1598_._290_._peg_._69, 1598_._290_._peg_._232, 1598_._290_._peg_._96, 1598_._290_._peg_._931, 1598_._290_._peg_._452, 1598_._290_._peg_._1502, 1598_._290_._peg_._999, 1598_._290_._peg_._1040

Subsystem: Pyrimidine metabolism